Lipopolysaccharide Biosynthesis / Recycling in Synechococcus elongatus PCC 7942 = FACHB-805
Subsystem of iJB785 (SophiaSantos/DesignOptimizationMicrobialCommunities), a genome-scale metabolic model of Synechococcus elongatus PCC 7942 = FACHB-805. It holds 4 reactions and 5 genes.
The model file names no subsystems; reactions are grouped by the subsystem or pathway that their identifiers have in BiGG, VMH, KEGG or MetaCyc, so a group may be only a fragment of its pathway.

reaction | equation | compartment | EC | gene rule | PMID
3-deoxy -D-manno-octulosonic -acid 8-phosphate synthase | D-Arabinose 5-phosphate + H2O + Phosphoenolpyruvate -> 3-Deoxy-D-manno-octulosonate 8-phosphate + Orthophosphate | cytosol | 2.5.1.55 | Synpcc7942_2289 | -
3-deoxy-manno-octulosonate-8-phosphatase | H2O + 3-Deoxy-D-manno-octulosonate 8-phosphate -> 3-Deoxy-D-manno-2-octulosonate + Orthophosphate | cytosol | 3.1.3.45 | Synpcc7942_2288 | -
3-deoxy-manno-octulosonate cytidylyltransferase | CTP + 3-Deoxy-D-manno-2-octulosonate -> Diphosphate + CMP-3-deoxy-D-manno-octulosonate | cytosol | 2.7.7.38 | Synpcc7942_2290 | -
3-deoxy-D-manno-octulosonic acid transferase | CMP-3-deoxy-D-manno-octulosonate + Lipid A Disaccharide (cyanobacterial) -> KDO-lipid IV A (Synechococcus elongatus 7942) + CMP | cytosol | 2.4.99.12 | Synpcc7942_2286 and Synpcc7942_2287 | -

Genes: Synpcc7942_2290, Synpcc7942_2286, Synpcc7942_2287, Synpcc7942_2289, Synpcc7942_2288